O-Antigen nucleotide sugar biosynthesis - Staphylococcus aureus subsp. aureus ECT-R 2 (MSSA)
KEGG pathway suc00541
Organism: Staphylococcus aureus subsp. aureus ECT-R 2 (MSSA) (Prokaryotes > Bacteria > Bacilli > Staphylococcus)
Projected from a reference pathway through KEGG orthologs, so not all of it need apply to this organism.
Class: Metabolism > Glycan biosynthesis and metabolism

UDP-L-FucNAc biosynthesis, UDP-GlcNAc => UDP-L-FucNAc (module M00923, complete in this genome)
1. UDP-N-acetyl-alpha-D-glucosamine => UDP-2-acetamido-2,6-dideoxy-beta-L-arabino-hexos-4-ulose. UDP-N-acetyl-alpha-D-glucosamine <=> UDP-2-acetamido-2,6-dideoxy-beta-L-arabino-hexos-4-ulose + H2O (R09697, EC 4.2.1.115). Catalysed by UDP-N-acetylglucosamine 4,6-dehydratase: ECTR2_110.
2. UDP-2-acetamido-2,6-dideoxy-beta-L-arabino-hexos-4-ulose <=> UDP-2-acetamido-2,6-dideoxy-beta-L-lyxo-4-hexulose (R12553, EC 1.1.1.367). Catalysed by UDP-2-acetamido-2,6-beta-L-arabino-hexul-4-ose reductase: ECTR2_111.
3. UDP-2-acetamido-2,6-dideoxy-beta-L-lyxo-4-hexulose => UDP-2-acetamido-2,6-dideoxy-beta-L-talose. UDP-2-acetamido-2,6-dideoxy-beta-L-lyxo-4-hexulose + NADPH + H+ <=> UDP-2-acetamido-2,6-dideoxy-beta-L-talose + NADP+ (R12552, EC 1.1.1.367). Catalysed by UDP-2-acetamido-2,6-beta-L-arabino-hexul-4-ose reductase: ECTR2_111.
4. UDP-2-acetamido-2,6-dideoxy-beta-L-talose <=> UDP-N-acetyl-beta-L-fucosamine (R10676, EC 5.1.3.28). Catalysed by UDP-N-acetyl-L-fucosamine synthase: ECTR2_112.

UDP-ManNAcA biosynthesis, UDP-GlcNAc => UDP-ManNAcA (module M01014, complete in this genome)
1. UDP-N-acetyl-alpha-D-glucosamine <=> UDP-N-acetyl-D-mannosamine (R00420, EC 5.1.3.14). Catalysed by UDP-N-acetylglucosamine 2-epimerase (non-hydrolysing): ECTR2_128, ECTR2_1967.
2. UDP-N-acetyl-D-mannosamine => UDP-N-acetyl-D-mannosaminouronate. UDP-N-acetyl-D-mannosamine + 2 NAD+ + H2O <=> UDP-N-acetyl-D-mannosaminouronate + 2 NADH + 2 H+ (R03317, EC 1.1.1.336). Catalysed by UDP-N-acetyl-D-mannosaminuronic acid dehydrogenase: ECTR2_120.

Further reactions
UDP-N-acetyl-alpha-D-glucosamine => UDP-2-acetamido-4-dehydro-2,6-dideoxyglucose. UDP-N-acetyl-alpha-D-glucosamine <=> UDP-2-acetamido-4-dehydro-2,6-dideoxyglucose + H2O (R10266, EC 4.2.1.135). Catalysed by UDP-N-acetylglucosamine 4,6-dehydratase: ECTR2_109.
N-Acetylneuraminate => N-Acetyl-D-mannosamine. N-Acetylneuraminate <=> N-Acetyl-D-mannosamine + Pyruvate (R01811, EC 4.1.3.3). Catalysed by N-acetylneuraminate lyase: ECTR2_275.
D-Glucose 1-phosphate <=> UDP-glucose. UTP + D-Glucose 1-phosphate <=> Diphosphate + UDP-glucose (R00289, EC 2.7.7.9). Catalysed by UTP--glucose-1-phosphate uridylyltransferase: galU (ECTR2_2353).
N-Acetyl-alpha-D-glucosamine 1-phosphate => UDP-N-acetyl-alpha-D-glucosamine. UTP + N-Acetyl-alpha-D-glucosamine 1-phosphate <=> Diphosphate + UDP-N-acetyl-alpha-D-glucosamine (R00416, EC 2.7.7.23). Catalysed by bifunctional UDP-N-acetylglucosamine pyrophosphorylase / glucosamine-1-phosphate N-acetyltransferase: glmU (ECTR2_439).

Modules complete in this genome
UDP-L-FucNAc biosynthesis, UDP-GlcNAc => UDP-L-FucNAc (M00923)
UDP-ManNAcA biosynthesis, UDP-GlcNAc => UDP-ManNAcA (M01014)
